One subsystem of AGORA2 Acinetobacter baumannii Naval 113, a genome-scale metabolic model of Acinetobacter baumannii Naval 113, version 2.01: 3 reactions and 2 genes.

1. nitrate reductase NADH, EC 1.7.1.1
   H+ + NADH + Nitrate → H2O + NAD+ + Nitrite  (cytosol)
   Genes: 903920.3.722_34.peg

2. nitrate reductase NADPH, EC 1.7.1.3
   H+ + NADPH + Nitrate → H2O + NADP+ + Nitrite  (cytosol)
   Genes: 903920.3.722_34.peg

3. Ureidoglycolate hydrolase, EC 3.5.3.19
   H2O + 2 H+ + (-)-Ureidoglycolate → CO2 + glyoxylate + 2 Ammonium  (cytosol)
   Genes: ACINNAV113_RS19365

Subsystem: Nitrogen metabolism